Selenoamino acid metabolism in an organism or community that the file does not name
Subsystem of SRR9220387.asm1 (Gibbons-Lab/2021_microbiome_course_data), a genome-scale metabolic model of an organism or community that the file does not name. It holds 4 reactions and 6 genes.
The model file names no subsystems; reactions are grouped by the subsystem or pathway that their identifiers have in BiGG, VMH, KEGG or MetaCyc, so a group may be only a fragment of its pathway.

1. Selenate adenylyltransferase (SELADT), EC 2.7.7.4
   ATP + H+ + Selenate → Adenylylselenate + Diphosphate  (cytosol)
   Genes: k141_37_93 or (k141_37_94 and k141_37_95)

2. Adenylyl-selenate kinase (ADSELK), EC 2.7.1.25
   Adenylylselenate + ATP → 3'-Phosphoadenylylselenate + ADP + H+  (cytosol)
   Genes: k141_37_93 or (k141_37_94 and k141_37_95)

3. O3-Acetyl-L-serine acetate-lyase (adding hydrogen sulfide), cytosol (ACSERL), EC 2.5.1.47
   O-Acetyl-L-serine + Selenide → Acetate + Selenocysteine  (cytosol)
   Genes: k141_89_141 or k141_89_147

4. Selenocysteine lyase (nadph) (SELCYSLY3)
   Nicotinamide adenine dinucleotide phosphate - reduced + Selenocysteine → L-Alanine + Nicotinamide adenine dinucleotide phosphate + Selenide  (cytosol)
   Genes: k141_48_36

Genes: k141_89_141, k141_89_147, k141_37_93, k141_37_94, k141_37_95, k141_48_36